Cardiolipin Biosynthesis CL(i-12:0/i-20:0/a-17:0/i-17:0) (SMP0053711, PW054619)

Organism: Homo sapiens
Category: Disease

Summary
Cardiolipin (CL) is an important component of the inner mitochondrial membrane where it constitutes about 20% of the total lipid composition. It is essential for the optimal function of numerous enzymes that are involved in mitochondrial energy metabolism. (Wikipedia) Cardiolipin biosynthesis occurs mainly in the mitochondria, but there also exists an alternative synthesis route for CDP-diacylglycerol that takes place in the endoplasmic reticulum. This second route may supplement this pathway. All membrane-localized enzymes are coloured dark green in the image. First, dihydroxyacetone phosphate (or glycerone phosphate) from glycolysis is used by the cytosolic enzyme glycerol-3-phosphate dehydrogenase [NAD(+)] to synthesize sn-glycerol 3-phosphate. Second, the mitochondrial outer membrane enzyme glycerol-3-phosphate acyltransferase esterifies an acyl-group to the sn-1 position of sn-glycerol 3-phosphate to form 1-acyl-sn-glycerol 3-phosphate (lysophosphatidic acid or LPA). Third, the enzyme 1-acyl-sn-glycerol-3-phosphate acyltransferase converts LPA into phosphatidic acid (PA or 1,2-diacyl-sn-glycerol 3-phosphate) by esterifying an acyl-group to the sn-2 position of the glycerol backbone. PA is then transferred to the inner mitochondrial membrane to continue cardiolipin synthesis. Fourth, magnesium-dependent phosphatidate cytidylyltransferase catalyzes the conversion of PA into CDP-diacylglycerol. Fifth, CDP-diacylglycerol--glycerol-3-phosphate 3-phosphatidyltransferase synthesizes phosphatidylglycerophosphate (PGP). Sixth, phosphatidylglycerophosphatase and protein-tyrosine phosphatase dephosphorylates PGP to form phosphatidylglycerol (PG). Last, cardiolipin synthase catalyzes the synthesis of cardiolipin by transferring a phosphatidyl group from a second CDP-diacylglycerol to PG. It requires a divalent metal cation cofactor. Newly synthesized cardiolipins undergo remodeling, a process carried out by the enzyme tafazzin. A mutated tafazzin gene disrupts this post-synthetic remodeling and causes Barth syndrome (BTHS), an X-linked human disease (PMID: 16973164). BTHS patients seem to lack acyl specificity and consequently, many potential cardiolipin species can exist (PMID: 16226238).

Proteins
Phosphatidate cytidylyltransferase 2 (CDS2, O95674); Cardiolipin synthase (CRLS1, Q9UJA2); CDP-diacylglycerol--glycerol-3-phosphate 3-phosphatidyltransferase, mitochondrial (PGS1, Q32NB8); Glycerol-3-phosphate acyltransferase 1, mitochondrial (GPAM, Q9HCL2); Glycerol-3-phosphate dehydrogenase [NAD(+)], cytoplasmic (GPD1, P21695); Phosphatidylglycerophosphatase and protein-tyrosine phosphatase 1 (PTPMT1, Q8WUK0); 1-acyl-sn-glycerol-3-phosphate acyltransferase epsilon (AGPAT5, Q9NUQ2)

Metabolites
CDP-DG(a-17:0/i-17:0); CDP-DG(i-12:0/i-20:0); CL(i-12:0/i-20:0/a-17:0/i-17:0); Coenzyme A; Cytidine monophosphate; Cytidine triphosphate; Dihydroxyacetone phosphate; Glycerol 3-phosphate; Hydrogen Ion; Isododecanoyl-CoA; Isoeicosanoyl-CoA; LPA(i-12:0/0:0); NAD; NADH; PA(i-12:0/i-20:0); PG(i-12:0/i-20:0); PGP(i-12:0/i-20:0); Phosphate; Pyrophosphate; Water

Steps
1. NADH + Dihydroxyacetone phosphate + Hydrogen Ion => NAD + Glycerol 3-phosphate; enzyme: Glycerol-3-phosphate dehydrogenase [NAD(+)], cytoplasmic (GPD1)
2. Isododecanoyl-CoA + Glycerol 3-phosphate => Coenzyme A + LPA(i-12:0/0:0); enzyme: Glycerol-3-phosphate acyltransferase 1, mitochondrial (GPAM)
3. LPA(i-12:0/0:0) + Isoeicosanoyl-CoA => Coenzyme A + PA(i-12:0/i-20:0); enzyme: 1-acyl-sn-glycerol-3-phosphate acyltransferase epsilon (AGPAT5)
4. Cytidine triphosphate + PA(i-12:0/i-20:0) => CDP-DG(i-12:0/i-20:0) + Pyrophosphate; enzyme: Phosphatidate cytidylyltransferase 2 (CDS2); EC 2.7.7.41
5. CDP-DG(i-12:0/i-20:0) + Glycerol 3-phosphate => Cytidine monophosphate + PGP(i-12:0/i-20:0); enzyme: CDP-diacylglycerol--glycerol-3-phosphate 3-phosphatidyltransferase, mitochondrial (PGS1); EC 2.7.8.5
6. Water + PGP(i-12:0/i-20:0) => Phosphate + PG(i-12:0/i-20:0); enzyme: Phosphatidylglycerophosphatase and protein-tyrosine phosphatase 1 (PTPMT1)
7. CDP-DG(a-17:0/i-17:0) + PG(i-12:0/i-20:0) => Cytidine monophosphate + CL(i-12:0/i-20:0/a-17:0/i-17:0); enzyme: Cardiolipin synthase (CRLS1)

Linked pathways
Glycolysis via Dihydroxyacetone phosphate

References
PMID 16678169, PMID 21173190, PMID 22409430, PMID 18238778, PMID 16460752, PMID 24549054, PMID 7772607, PMID 14702039, PMID 17974005